Inner Membrane in an organism or community that the file does not name
Subsystem of 143 (SBRG/bigg_models), a genome-scale metabolic model of an organism or community that the file does not name. It holds 7 reactions and 1 gene.

- Cyanate [periplasm] + H+ [periplasm] -> Cyanate [cytosol] + H+ [cytosol]. Cyanate transport via proton symport (periplasm), no gene assigned.
- S-Methyl-L-methionine [periplasm] + H+ [periplasm] -> H+ [cytosol] + S-Methyl-L-methionine [cytosol]. S-methylmethionine permease (periplasm), no gene assigned.
- 2(alpha-D-Mannosyl)-D-glycerate [periplasm] + Phosphoenolpyruvate [cytosol] -> Pyruvate [cytosol] + 2(alpha-D-Mannosyl-6-phosphate)-D-glycerate [cytosol]. 2-O-alpha-mannosyl-D-glycerate transport via PEP:Pyr PTS (periplasm), no gene assigned.
- H+ [periplasm] + 3-hydroxycinnamic acid [periplasm] <-> H+ [cytosol] + 3-hydroxycinnamic acid [cytosol]. 3-hydroxycinnamic acid transport via proton symport, reversible (periplasm), no gene assigned.
- H+ [periplasm] + psicoselysine [periplasm] -> H+ [cytosol] + psicoselysine [cytosol]. Psicoselysine transport via proton symport (periplasm), no gene assigned.
- Indole [cytosol] + H+ [cytosol] -> Indole [periplasm] + H+ [periplasm]. Indole transport via proton symport, irreversible (periplasm), encoded by ECP_0524.
- 3-(3-hydroxy-phenyl)propionate [periplasm] + H+ [periplasm] <-> H+ [cytosol] + 3-(3-hydroxy-phenyl)propionate [cytosol]. 3-(3-hydroxyphenyl)propionate transport via proton symport, reversible (periplasm), no gene assigned.